One subsystem of AGORA2 Escherichia coli KTE145, a genome-scale metabolic model of Escherichia coli KTE145, version 2.01: 31 reactions and 49 genes.

reaction | equation | compartment | EC | gene rule | PMID
5-dehydro-D-gluconate reductase | 5-Dehydro-D-gluconate + H+ + NADPH <=> D-gluconate + NADP+ | cytosol | 1.1.1.69 | WK5_RS00775 or WP_000998695.1 | -
Gluconate dehydratase | D-gluconate => 2-Dehydro-3-deoxy-D-gluconate + H2O | cytosol | 4.2.1.39 | WP_001273939.1 | -
gluconokinase | ATP + D-gluconate => 6-Phospho-D-gluconate + ADP + H+ | cytosol | 2.7.1.12 | (WK5_RS00765 or WK5_RS05165 or WP_000108320.1) or (WP_000108320.1 or WK5_RS00765 or WK5_RS05165) | -
6-phosphogluconate dehydratase | 6-Phospho-D-gluconate => 2-Dehydro-3-deoxy-D-gluconate 6-phosphate + H2O | cytosol | 4.2.1.12 | 1169390.3.1920_2.peg | -
2-dehydro-3-deoxy-phosphogluconate aldolase | 2-Dehydro-3-deoxy-D-gluconate 6-phosphate => Glyceraldehyde 3-phosphate + Pyruvate | cytosol | 4.1.2.14 | - | -
2-Deoxy-D-ribose-5-phosphate acetaldehyde-lyase | 2-deoxy-D-ribose 5-phosphate(2-) <=> Acetaldehyde + Glyceraldehyde 3-phosphate | cytosol | 4.1.2.4 | WK5_RS22345 | -
Transaldolase | Glyceraldehyde 3-phosphate + Sedoheptulose 7-phosphate <=> D-Erythrose 4-phosphate + D-Fructose 6-phosphate | cytosol | 2.2.1.2 | 1169390.3.101_41.peg or 1169390.3.2631_41.peg | -
Sedoheptulose 1,7-bisphosphate D-glyceraldehyde-3-phosphate-lyase | Sedoheptulose 1,7-bisphosphate <=> Dihydroxyacetone phosphate + D-Erythrose 4-phosphate | cytosol | 4.1.2.13 | WK5_RS07920 or WK5_RS11975 or WP_000440772.1 | -
Transketolase | D-Erythrose 4-phosphate + D-xylulose 5-phosphate(2-) <=> D-Fructose 6-phosphate + Glyceraldehyde 3-phosphate | cytosol | 2.2.1.1 | 1169390.3.2632_42.peg or 1169390.3.3126_42.peg or 1169390.3.4113_42.peg | -
D-xylulose-5-phosphate:thiamin diphosphate glycolaldehydetransferase | H+ + Thiamine diphosphate + D-xylulose 5-phosphate(2-) <=> alpha,beta-Dihydroxyethyl-ThDP + Glyceraldehyde 3-phosphate | cytosol | - | WP_000006816.1 | -
Transketolase | alpha-D-Ribose 5-phosphate + D-xylulose 5-phosphate(2-) <=> Glyceraldehyde 3-phosphate + Sedoheptulose 7-phosphate | cytosol | 2.2.1.1 | 1169390.3.2632_42.peg or 1169390.3.3126_42.peg or 1169390.3.4113_42.peg | -
ATPSedoheptulose 7-phosphate 1-phosphotransferase | ATP + Sedoheptulose 7-phosphate => ADP + H+ + Sedoheptulose 1,7-bisphosphate | cytosol | 2.7.1.11 | WK5_RS02680 | -
Phosphogluconate Dehydrogenase | 6-Phospho-D-gluconate + NADP+ => CO2 + NADPH + D-ribulose 5-phosphate(2-) | cytosol | 1.1.1.351, 1.1.1.44 | 1169390.3.2193_18.peg | -
Ribulose 5-Phosphate 3-Epimerase | D-ribulose 5-phosphate(2-) <=> D-xylulose 5-phosphate(2-) | cytosol | 5.1.3.1 | (WK5_RS05455 or WP_000816280.1) or (WK5_RS12260 or WP_001028394.1) | -
Ribose-5-Phosphate Isomerase | alpha-D-Ribose 5-phosphate <=> D-ribulose 5-phosphate(2-) | cytosol | 5.3.1.6 | 1169390.3.4416_40.peg | -
Deoxyribokinase | ATP + 2-deoxy-D-ribose => 2-deoxy-D-ribose 5-phosphate(2-) + ADP + H+ | cytosol | 2.7.1.15 | WP_000196715.1 or WP_001619745.1 or WP_000350265.1 or WK5_RS03525 or WK5_RS04700 | -
2-Deoxy-D-Ribose 1-Phosphate 1, 5-Phosphomutase Ec:5.4.2.7 | 2-Deoxy-D-ribose 1-phosphate <=> 2-deoxy-D-ribose 5-phosphate(2-) | cytosol | 5.4.2.7 | (WK5_RS22335 or WP_000816471.1 or WP_000090646.1) or WK5_RS01370 | -
glucose 6-phosphate dehydrogenase | D-Glucose 6-phosphate + NADP+ => 6-phospho-D-glucono-1,5-lactone + H+ + NADPH | cytosol | - | WK5_RS13600 or WP_000301727.1 | -
6-Phosphogluconolactonase | 6-phospho-D-glucono-1,5-lactone + H2O => 6-Phospho-D-gluconate + H+ | cytosol | 3.1.1.31 | 1169390.3.851_32.peg | -
Glucose dehydrogenase (ubiquinone-8 as acceptor), periplasmatic | D-glucose [periplasm] + H2O [periplasm] + Ubiquinone-8 [cytosol] => D-gluconate [periplasm] + H+ [periplasm] + Ubiquinol-8 [cytosol] | several | - | - | -
beta-D-Glucose:quinone 1-oxoreductase (menaquinone) | beta D-glucose + Menaquinone 8 <=> Gluconolactone + Menaquinol 8 | cytosol | - | 1169390.3.222_17.peg | -
beta-D-Glucose:quinone 1-oxoreductase (ubiquinone), irreversible | beta D-glucose + Ubiquinone-8 => Gluconolactone + Ubiquinol-8 | cytosol | - | 1169390.3.222_17.peg | -
ATP:Sedoheptulose 1-Phosphotransferase | Sedoheptulose + ATP <=> Sedoheptulose 1-phosphate + ADP + H+ | cytosol | 2.7.1.3 | WK5_RS02365 | -
L-idonate 5-dehydrogenase | 5-Dehydro-D-gluconate + H+ + NADH <=> L-Idonate + NAD+ | cytosol | 1.1.1.264 | (WP_001197415.1 or WK5_RS00770) or (WP_001197415.1 or WK5_RS00770) | -
L-indonate 5-dehydrogenase (NADP) | 5-Dehydro-D-gluconate + H+ + NADPH => L-Idonate + NADP+ | cytosol | 1.1.1.264 | (WP_001197415.1 or WK5_RS00770) or (WP_001197415.1 or WK5_RS00770) | -
Phosphopentomutase | alpha-D-Ribose 1-phosphate <=> alpha-D-Ribose 5-phosphate | cytosol | 5.4.2.-, 5.4.2.2, 5.4.2.7 | (WK5_RS22335 or WP_000090646.1 or WP_000816471.1) or (WP_000775770.1 or WK5_RS15690) or WK5_RS01370 | -
Phosphoribosylpyrophosphate Synthetase | ATP + alpha-D-Ribose 5-phosphate <=> AMP + H+ + 5-Phospho-alpha-D-ribose 1-diphosphate | cytosol | 2.7.6.1 | WK5_RS16240 or WP_001298109.1 | -
Ribokinase | ATP + D-ribose => ADP + H+ + alpha-D-Ribose 5-phosphate | cytosol | 2.7.1.15 | WP_000196715.1 or WP_001619745.1 or WP_000350265.1 or WK5_RS03525 or WK5_RS04700 | -
D-Ribulokinase | ATP + D-ribulose => ADP + H+ + D-ribulose 5-phosphate(2-) | cytosol | 2.7.1.47 | (WP_000951865.1 or WK5_RS21930) or (WP_001195616.1 or WK5_RS11940) | -
L-ribulokinase (L-ribulose) | ATP + L-Ribulose => ADP + H+ + L-Ribulose 5-phosphate | cytosol | 2.7.1.16 | WK5_RS21930 or WP_000951865.1 | -
Xylulokinase | ATP + D-xylulose => ADP + H+ + D-xylulose 5-phosphate(2-) | cytosol | 2.7.1.17 | WK5_RS04450 | -

Genes: WK5_RS00775, WP_000998695.1, WP_000196715.1, WP_001619745.1, WP_000350265.1, WK5_RS03525, WK5_RS04700, WK5_RS22345, 1169390.3.1920_2.peg, WK5_RS07920, WK5_RS11975, WP_000440772.1, WK5_RS13600, WP_000301727.1, WP_001273939.1, 1169390.3.2193_18.peg, WK5_RS00765, WK5_RS05165, WP_000108320.1, 1169390.3.222_17.peg, WK5_RS02365, WP_001197415.1, WK5_RS00770, WK5_RS02680, 1169390.3.851_32.peg, WK5_RS22335, WP_000090646.1, WP_000816471.1, WP_000775770.1, WK5_RS15690, WK5_RS01370, WK5_RS16240, WP_001298109.1, WP_000951865.1, WK5_RS21930, WP_001195616.1, WK5_RS11940, WK5_RS05455, WP_000816280.1, WK5_RS12260, WP_001028394.1, 1169390.3.4416_40.peg, 1169390.3.101_41.peg, 1169390.3.2631_41.peg, WP_000006816.1, 1169390.3.2632_42.peg, 1169390.3.3126_42.peg, 1169390.3.4113_42.peg, WK5_RS04450

Subsystem: Pentose phosphate pathway